Pathway: Metabolic pathways - Streptomyces viridifaciens (part 8 of 9)
KEGG pathway svr01100
Organism: Streptomyces viridifaciens (Prokaryotes > Bacteria > Actinomycetota > Streptomyces)
The steps and any description are KEGG's general ones. This genome's genes are matched to them by orthology.

## Further reactions
  alpha,alpha'-Trehalose 6-phosphate <=> alpha,alpha-Trehalose. alpha,alpha'-Trehalose 6-phosphate + H2O <=> alpha,alpha-Trehalose + Orthophosphate (R02778, EC 3.1.3.12). Catalysed by trehalose 6-phosphate phosphatase: otsB (CP971_14620).
  Cellobiose <=> D-Glucose. Cellobiose + H2O <=> 2 D-Glucose (R00306, EC 3.2.1.21). Catalysed by beta-glucosidase: CP971_23680; beta-glucosidase: CP971_02995.
  Cellulose <=> Cellodextrin. Cellulose + H2O <=> Cellulose + Cellodextrin (R11307, EC 3.2.1.4). Catalysed by endoglucanase: CP971_21570, CP971_31720.
  Cellodextrin <=> Cellobiose. Cellodextrin + (n-2) H2O <=> (n-2) D-Glucose + Cellobiose (R02887, EC 3.2.1.21). Catalysed by beta-glucosidase: CP971_23680; beta-glucosidase: CP971_02995.
  Cellodextrin <=> Cellobiose (R11308, EC 3.2.1.4). Catalysed by endoglucanase: CP971_21570, CP971_31720.
  beta-D-Glucoside <=> D-Glucose. beta-D-Glucoside + H2O <=> D-Glucose + ROH (R03527, EC 3.2.1.21). Catalysed by beta-glucosidase: CP971_23680; beta-glucosidase: CP971_02995.
  D-Glucuronolactone <=> D-Glucarate. D-Glucuronolactone + NAD+ + 2 H2O <=> D-Glucarate + NADH + H+ (R02957, EC 1.2.1.3). Catalysed by aldehyde dehydrogenase (NAD+): CP971_09990, CP971_20365, CP971_24980.
  2,5-Dioxopentanoate <=> 2-Oxoglutarate. 2,5-Dioxopentanoate + NAD+ + H2O <=> 2-Oxoglutarate + NADH + H+ (R11768, EC 1.2.1.-). Catalysed by alpha-ketoglutaric semialdehyde dehydrogenase: CP971_26585.
  O-Succinyl-L-homoserine <=> 2-Oxobutanoate. O-Succinyl-L-homoserine + H2O <=> 2-Oxobutanoate + Succinate + Ammonia (R00999, EC 2.5.1.48). Catalysed by cystathionine gamma-synthase: CP971_13300.
  O-Succinyl-L-homoserine <=> L-Homocysteine. O-Succinyl-L-homoserine + Hydrogen sulfide <=> L-Homocysteine + Succinate (R01288, EC 2.5.1.48). Catalysed by cystathionine gamma-synthase: CP971_13300.
  Indole-3-acetaldehyde <=> Indole-3-acetate. Indole-3-acetaldehyde + NAD+ + H2O <=> Indole-3-acetate + NADH + H+ (R02678, EC 1.2.1.3). Catalysed by aldehyde dehydrogenase (NAD+): CP971_09990, CP971_20365, CP971_24980.
  (Indol-3-yl)acetamide <=> Indole-3-acetate. (Indol-3-yl)acetamide + H2O <=> Indole-3-acetate + Ammonia (R03096, EC 3.5.1.4). Catalysed by amidase: CP971_03410, CP971_09830.
  3-Indoleacetonitrile <=> Indole-3-acetate. 3-Indoleacetonitrile + 2 H2O <=> Indole-3-acetate + Ammonia (R03093, EC 3.5.5.1). Catalysed by nitrilase: CP971_04050.
  L-Formylkynurenine <=> Formylanthranilate. L-Formylkynurenine + H2O <=> Formylanthranilate + L-Alanine (R03936, EC 3.7.1.3). Catalysed by kynureninase: kynU.
  Anthranilate <=> L-Kynurenine. L-Kynurenine + H2O <=> Anthranilate + L-Alanine (R00987, EC 3.7.1.3). Catalysed by kynureninase: kynU.
  3-Hydroxyanthranilate <=> Cinnavalininate. 2 3-Hydroxyanthranilate + 4 Oxygen <=> Cinnavalininate + 2 Superoxide + 2 Hydrogen peroxide + 2 H+ (R02670, EC 1.11.1.21, 1.11.1.6). Catalysed by catalase: CP971_05870, CP971_12485, CP971_28925; catalase-peroxidase: katG.
  Nicotinate D-ribonucleotide <=> Nicotinate. Nicotinate D-ribonucleotide + Diphosphate + ADP + Orthophosphate <=> Nicotinate + 5-Phospho-alpha-D-ribose 1-diphosphate + ATP + H2O + H+ (R01724, EC 6.3.4.21). Catalysed by nicotinate phosphoribosyltransferase: CP971_21185, CP971_32760.
  Nicotinate <=> Nicotinamide. Nicotinamide + H2O <=> Nicotinate + Ammonia (R01268, EC 3.5.1.19). Catalysed by nicotinamidase/pyrazinamidase: CP971_21180.
  Nicotinate D-ribonucleotide <=> Deamino-NAD+. Deamino-NAD+ + H2O <=> AMP + Nicotinate D-ribonucleotide (R03004, EC 3.6.1.22). Catalysed by NAD+ diphosphatase: CP971_12600.
  Nicotinate D-ribonucleotide <=> Nicotinate D-ribonucleoside. Nicotinate D-ribonucleotide + H2O <=> Nicotinate D-ribonucleoside + Orthophosphate (R03346, EC 3.1.3.5). Catalysed by 5'-nucleotidase: CP971_14855; 5'-nucleotidase: CP971_21555.
  Nicotinate D-ribonucleoside <=> Nicotinate. Nicotinate D-ribonucleoside + Orthophosphate <=> Nicotinate + alpha-D-Ribose 1-phosphate + H+ (R02295, EC 2.4.2.1). Catalysed by purine-nucleoside phosphorylase: CP971_20385.
  NAD+ <=> NADP+. ATP + NAD+ <=> ADP + NADP+ (R00104, EC 2.7.1.23). Catalysed by NAD+ kinase: CP971_08565.
  NAD+ <=> Nicotinamide. NAD+ + Histone N6-acetyl-L-lysine + H2O <=> Nicotinamide + Histone-L-lysine + O-Acetyl-ADP-ribose + H+ (R10633, EC 2.3.1.286). Catalysed by NAD-dependent protein deacetylase/lipoamidase: CP971_19575.
  NAD+ <=> Nicotinamide. NAD+ + Protein N6-acetyl-L-lysine + H2O <=> Nicotinamide + Protein lysine + O-Acetyl-ADP-ribose + H+ (R10634, EC 2.3.1.286). Catalysed by NAD-dependent protein deacetylase/lipoamidase: CP971_19575.
  NAD+ <=> NADP+. NADPH + NAD+ + H+ <=> NADP+ + NADH + H+ (R13176, EC 7.1.1.1). Catalysed by proton-translocating NAD(P)+ transhydrogenase subunit alpha: CP971_29725; proton-translocating NAD(P)+ transhydrogenase subunit beta: CP971_29720.
  dGDP <=> dGTP. dGTP + Pyruvate <=> dGDP + Phosphoenolpyruvate (R01858, EC 2.7.1.40). Catalysed by pyruvate kinase: pyk.
  dGDP <=> dGMP. ATP + dGMP <=> ADP + dGDP (R02090, EC 2.7.4.8). Catalysed by guanylate kinase: CP971_27370.
  dCDP <=> dCMP. ATP + dCMP <=> ADP + dCDP (R01665, EC 2.7.4.25). Catalysed by CMP/dCMP kinase: CP971_08460.
  Links Enzyme N6-(lipoyl)lysine + 4-Methyl-2-oxopentanoate and [Dihydrolipoyllysine-residue (2-methylpropanoyl)transferase] S-(3-methylbutanoyl)dihydrolipoyllysine. 4-Methyl-2-oxopentanoate + Enzyme N6-(lipoyl)lysine <=> [Dihydrolipoyllysine-residue (2-methylpropanoyl)transferase] S-(3-methylbutanoyl)dihydrolipoyllysine + CO2 (R01702, EC 1.2.4.4). Catalysed by 2-oxoisovalerate dehydrogenase E1 component subunit alpha: CP971_16215, pdhA; 2-oxoisovalerate dehydrogenase E1 component subunit beta: CP971_16210, CP971_16720.
  GDP-mannose <=> GDP-D-mannuronate. GDP-mannose + H2O + 2 NAD+ <=> GDP-D-mannuronate + 2 NADH + 2 H+ (R00880, EC 1.1.1.132). Catalysed by GDP-mannose 6-dehydrogenase: CP971_03305.
  L-Alanine <=> Pyruvate. L-Alanine + NAD+ + H2O <=> Pyruvate + Ammonia + NADH + H+ (R00396, EC 1.4.1.1). Catalysed by alanine dehydrogenase: ald (CP971_08520).
  L-Alanine <=> D-Alanine (R00401, EC 5.1.1.1). Catalysed by alanine racemase: alr (CP971_19895).
  Formate <=> CO2. Formate + NAD+ <=> H+ + CO2 + NADH (R00519, EC 1.17.1.9). Catalysed by formate dehydrogenase subunit gamma: CP971_30060.
  L-Citrulline <=> L-Arginine. L-Arginine + H2O <=> L-Citrulline + Ammonia (R00552, EC 3.5.3.6). Catalysed by arginine deiminase: CP971_01300.
  N(omega)-Hydroxyarginine <=> Nitric oxide. 2 N(omega)-Hydroxyarginine + Reduced flavodoxin + 2 Oxygen <=> 2 L-Citrulline + 2 Nitric oxide + Oxidized flavodoxin + 2 H2O (R11713, EC 1.14.14.47). Catalysed by nitric-oxide synthase, bacterial: CP971_05395, CP971_07990.
  4-Guanidinobutanamide <=> 4-Guanidinobutanoate. 4-Guanidinobutanamide + H2O <=> 4-Guanidinobutanoate + Ammonia (R03180, EC 3.5.1.4). Catalysed by amidase: CP971_03410, CP971_09830.
  L-Arginine <=> D-Arginine (R00567, EC 5.1.1.10). Catalysed by amino-acid racemase: CP971_25690.
  L-Arginine <=> N(omega)-Hydroxyarginine. 2 L-Arginine + 2 Reduced flavodoxin + 2 Oxygen <=> 2 N(omega)-Hydroxyarginine + 2 Oxidized flavodoxin + 2 H2O (R11712, EC 1.14.14.47). Catalysed by nitric-oxide synthase, bacterial: CP971_05395, CP971_07990.
  L-Citrulline <=> L-Arginine. 2 L-Arginine + 3 Reduced flavodoxin + 4 Oxygen <=> 2 L-Citrulline + 2 Nitric oxide + 3 Oxidized flavodoxin + 4 H2O (R11711, EC 1.14.14.47). Catalysed by nitric-oxide synthase, bacterial: CP971_05395, CP971_07990.
  Indole <=> L-Tryptophan. L-Serine + Indole <=> L-Tryptophan + H2O (R00674, EC 4.2.1.20). Catalysed by tryptophan synthase alpha chain: CP971_24935; tryptophan synthase beta chain: trpB.
  Pyridoxal phosphate <=> Pyridoxamine phosphate. Pyridoxamine phosphate + H2O + Oxygen <=> Pyridoxal phosphate + Ammonia + Hydrogen peroxide (R00277, EC 1.4.3.5). Catalysed by pyridoxamine 5'-phosphate oxidase: pdxH, CP971_17145.
  D-Gluconic acid <=> D-Glucono-1,5-lactone. D-Glucono-1,5-lactone + H2O <=> D-Gluconic acid (R01519, EC 3.1.1.17). Catalysed by gluconolactonase: CP971_33135.
  D-Gluconic acid <=> 6-Phospho-D-gluconate. ATP + D-Gluconic acid <=> ADP + 6-Phospho-D-gluconate (R01737, EC 2.7.1.12). Catalysed by gluconokinase: CP971_04540.
  Thiamine <=> 5-(2-Hydroxyethyl)-4-methylthiazole + 4-Amino-5-hydroxymethyl-2-methylpyrimidine. Thiamine + H2O <=> 4-Amino-5-hydroxymethyl-2-methylpyrimidine + 5-(2-Hydroxyethyl)-4-methylthiazole + H+ (R02133, EC 3.5.99.2). Catalysed by thiaminase (transcriptional activator TenA): tenA (CP971_16175).
  4-Amino-5-aminomethyl-2-methylpyrimidine <=> 4-Amino-5-hydroxymethyl-2-methylpyrimidine. 4-Amino-5-aminomethyl-2-methylpyrimidine + H2O <=> 4-Amino-5-hydroxymethyl-2-methylpyrimidine + Ammonia (R09993, EC 3.5.99.2). Catalysed by thiaminase (transcriptional activator TenA): tenA.
  Tryptamine <=> Indole-3-acetaldehyde. Tryptamine + H2O + Oxygen <=> Indole-3-acetaldehyde + Ammonia + Hydrogen peroxide (R02173, EC 1.4.3.4). Catalysed by monoamine oxidase: CP971_02135, CP971_15310.
  3-Hydroxy-9,10-secoandrosta-1,3,5(10)-triene-9,17-dione <=> 3,4-Dihydroxy-9,10-secoandrosta-1,3,5(10)-triene-9,17-dione. 3-Hydroxy-9,10-secoandrosta-1,3,5(10)-triene-9,17-dione + Reduced FMN + Oxygen <=> 3,4-Dihydroxy-9,10-secoandrosta-1,3,5(10)-triene-9,17-dione + FMN + H2O (R09819, EC 1.14.14.12). Catalysed by 3-hydroxy-9,10-secoandrosta-1,3,5(10)-triene-9,17-dione monooxygenase reductase component: CP971_08380, CP971_33705.
  Thymine <=> Thymidine. Thymidine + Orthophosphate <=> Thymine + 2-Deoxy-D-ribose 1-phosphate (R01570, EC 2.4.2.4). Catalysed by thymidine phosphorylase: CP971_20275.
  Thymidine <=> dTMP. ATP + Thymidine <=> ADP + dTMP (R01567, EC 2.7.1.21). Catalysed by thymidine kinase: CP971_10330.
  dTTP <=> dTMP. dTTP + H2O <=> dTMP + Diphosphate (R11323, EC 3.6.1.-). Catalysed by nucleoside triphosphate pyrophosphatase: CP971_20415.
  Thymidine <=> dTMP. dTMP + H2O <=> Thymidine + Orthophosphate (R01569, EC 3.1.3.5). Catalysed by 5'-nucleotidase: CP971_14855; 5'-nucleotidase: CP971_21555.
  7,8-Diaminononanoate <=> 8-Amino-7-(carboxyamino)nonanoate. 7,8-Diaminononanoate + CO2 <=> 8-Amino-7-(carboxyamino)nonanoate (R12933, EC 6.3.3.3). Catalysed by dethiobiotin synthetase: bioD.
  3-Hydroxypimeloyl-CoA <=> 3-Oxopimeloyl-CoA. 3-Hydroxypimeloyl-CoA + NAD+ <=> 3-Oxopimeloyl-CoA + NADH + H+ (R05305, EC 1.1.1.35). Catalysed by 3-hydroxyacyl-CoA dehydrogenase / enoyl-CoA hydratase / 3-hydroxybutyryl-CoA epimerase: CP971_25990.
  3-Oxopimeloyl-CoA <=> Glutaryl-CoA. 3-Oxopimeloyl-CoA + CoA <=> Glutaryl-CoA + Acetyl-CoA (R05586, EC 2.3.1.16). Catalysed by acetyl-CoA acyltransferase: CP971_09640.
  Biotin <=> Biotinyl-5'-AMP. ATP + Biotin <=> Diphosphate + Biotinyl-5'-AMP (R01074, EC 6.3.4.15). Catalysed by BirA family transcriptional regulator, biotin operon repressor / biotin---[acetyl-CoA-carboxylase] ligase: CP971_20430.
  Biotinyl-5'-AMP <=> Holo-[carboxylase]. Biotinyl-5'-AMP + Apo-[carboxylase] <=> AMP + Holo-[carboxylase] (R05145, EC 6.3.4.15). Catalysed by BirA family transcriptional regulator, biotin operon repressor / biotin---[acetyl-CoA-carboxylase] ligase: CP971_20430.
  Urea <=> HCO3-. Urea + 2 H2O <=> HCO3- + 2 Ammonia (R13420, EC 3.5.1.5). Catalysed by urease subunit alpha: ureC (CP971_06970), CP971_25525; urease subunit beta: CP971_06975; urease subunit gamma: CP971_06985; urease subunit gamma/beta: CP971_25530.
  HCO3- <=> CO2. HCO3- + H+ <=> CO2 + H2O (R10092, EC 4.2.1.1). Catalysed by carbonic anhydrase: CP971_00540, CP971_17880, CP971_24610, CP971_32350.
  alpha-Maltose 1-phosphate <=> Amylose. alpha-Maltose 1-phosphate + Amylose(n) <=> Orthophosphate + Amylose(n+2) (R09994, EC 2.4.99.16). Catalysed by starch synthase (maltosyl-transferring): CP971_11680.
  Starch <=> Dextrin. Starch <=> Dextrin + Maltose (R02112, EC 3.2.1.1). Catalysed by alpha-amylase: CP971_24075; maltose alpha-D-glucosyltransferase / alpha-amylase: treS (CP971_11685).
  Maltodextrin <=> Maltose. Maltodextrin + H2O <=> Maltose (R11262, EC 3.2.1.1). Catalysed by alpha-amylase: CP971_24075; maltose alpha-D-glucosyltransferase / alpha-amylase: treS.
  Maltose <=> D-Glucose. Maltose + H2O <=> 2 D-Glucose (R00028, EC 3.2.1.20). Catalysed by alpha-glucosidase: CP971_02770, CP971_04955.
  Maltose <=> alpha,alpha-Trehalose (R01557, EC 5.4.99.16). Catalysed by maltose alpha-D-glucosyltransferase / alpha-amylase: treS.
  Maltose <=> D-Glucose. Amylose + n D-Glucose <=> n Maltose (R05196, EC 2.4.1.25). Catalysed by 4-alpha-glucanotransferase: malQ.
  Maltose <=> alpha-Maltose 1-phosphate. ATP + Maltose <=> ADP + alpha-Maltose 1-phosphate (R09945, EC 2.7.1.175). Catalysed by maltokinase: CP971_11690.
  4a-Hydroxytetrahydrobiopterin <=> Dihydrobiopterin. 4a-Hydroxytetrahydrobiopterin <=> Dihydrobiopterin + H2O (R04734, EC 4.2.1.96). Catalysed by 4a-hydroxytetrahydrobiopterin dehydratase: CP971_08650.
  Naringenin <=> Naringenin 7-O-beta-D-glucoside. Naringenin 7-O-beta-D-glucoside + H2O <=> Naringenin + beta-D-Glucose (R13081, EC 3.2.1.21). Catalysed by beta-glucosidase: CP971_23680; beta-glucosidase: CP971_02995.
  Tyramine <=> 4-Hydroxyphenylacetaldehyde. Tyramine + H2O + Oxygen <=> 4-Hydroxyphenylacetaldehyde + Ammonia + Hydrogen peroxide (R02382, EC 1.4.3.4). Catalysed by monoamine oxidase: CP971_02135, CP971_15310.
  L-2,4-Diaminobutanoate <=> 1,3-Diaminopropane. L-2,4-Diaminobutanoate <=> 1,3-Diaminopropane + CO2 (R07650, EC 4.1.1.86). Catalysed by L-2,4-diaminobutyrate decarboxylase: CP971_06285.
  (S)-4-Hydroxymandelonitrile <=> Dhurrin. Dhurrin + H2O <=> (S)-4-Hydroxymandelonitrile + beta-D-Glucose (R10035, EC 3.2.1.21). Catalysed by beta-glucosidase: CP971_23680; beta-glucosidase: CP971_02995.
  Reduced FMN <=> FMN. Reduced FMN + NADP+ <=> FMN + NADPH + H+ (R05706, EC 1.5.1.38). Catalysed by FMN reductase: ssuE, CP971_26280, CP971_29980.
  Reduced FMN <=> Prenylated FMNH2. Dimethylallyl phosphate + Reduced FMN <=> Prenylated FMNH2 + Orthophosphate (R11225, EC 2.5.1.129). Catalysed by flavin prenyltransferase: CP971_19210.
  S-(Hydroxymethyl)glutathione <=> S-Formylglutathione. S-(Hydroxymethyl)glutathione + NAD+ <=> S-Formylglutathione + NADH + H+ (R06983, EC 1.1.1.284). Catalysed by S-(hydroxymethyl)glutathione dehydrogenase / alcohol dehydrogenase: CP971_23750.
  (GalNAc)2 (GlcA)1 (S)2 <=> DWA-2. G12336 + H2O <=> DWA-2 + N-Acetylgalactosamine 4-sulfate (R07825, EC 3.2.1.35). Catalysed by hyaluronoglucosaminidase: CP971_09685.
  D-Galacturonate <=> D-Galactaro-1,5-lactone. D-Galacturonate + NAD+ <=> D-Galactaro-1,5-lactone + NADH + H+ (R10841, EC 1.1.1.203). Catalysed by uronate dehydrogenase: CP971_00620.
  Dopamine <=> 3,4-Dihydroxyphenylacetaldehyde. Dopamine + H2O + Oxygen <=> 3,4-Dihydroxyphenylacetaldehyde + Ammonia + Hydrogen peroxide (R04300, EC 1.4.3.4). Catalysed by monoamine oxidase: CP971_02135, CP971_15310.
  3-Methoxytyramine <=> 3-Methoxy-4-hydroxyphenylacetaldehyde. 3-Methoxytyramine + H2O + Oxygen <=> 3-Methoxy-4-hydroxyphenylacetaldehyde + Hydrogen peroxide + Ammonia (R04890, EC 1.4.3.4). Catalysed by monoamine oxidase: CP971_02135, CP971_15310.
  5-Oxoproline <=> L-Glutamate. ATP + 5-Oxoproline + 2 H2O <=> ADP + Orthophosphate + L-Glutamate (R00251, EC 3.5.2.9). Catalysed by 5-oxoprolinase (ATP-hydrolysing) subunit A: CP971_04590, CP971_28360.
  Propanoate <=> Propanoyl-CoA. ATP + Propanoate + CoA <=> AMP + Diphosphate + Propanoyl-CoA (R00925, EC 6.2.1.1). Catalysed by acetyl-CoA synthetase: acs.
  Propanoate <=> Propanoyl phosphate. ATP + Propanoate <=> ADP + Propanoyl phosphate (R01353, EC 2.7.2.1). Catalysed by acetate kinase: CP971_11705.
  D-Tagatose 6-phosphate <=> D-Tagatose 1,6-bisphosphate. D-Tagatose 6-phosphate + ATP <=> D-Tagatose 1,6-bisphosphate + ADP (R03236, EC 2.7.1.11). Catalysed by 6-phosphofructokinase 2: CP971_32690; ATP-dependent phosphofructokinase / diphosphate-dependent phosphofructokinase: CP971_03710, CP971_11180.
  D-Tagatose 6-phosphate <=> D-Tagatose 1,6-bisphosphate. CTP + D-Tagatose 6-phosphate <=> CDP + D-Tagatose 1,6-bisphosphate (R03237, EC 2.7.1.11). Catalysed by 6-phosphofructokinase 2: CP971_32690.
  D-Tagatose 6-phosphate <=> D-Tagatose 1,6-bisphosphate. UTP + D-Tagatose 6-phosphate <=> UDP + D-Tagatose 1,6-bisphosphate (R03238, EC 2.7.1.11). Catalysed by 6-phosphofructokinase 2: CP971_32690.
  D-Tagatose 6-phosphate <=> D-Tagatose 1,6-bisphosphate. ITP + D-Tagatose 6-phosphate <=> IDP + D-Tagatose 1,6-bisphosphate (R03239, EC 2.7.1.11). Catalysed by 6-phosphofructokinase 2: CP971_32690.
  myo-Inositol 4-phosphate <=> myo-Inositol. myo-Inositol 4-phosphate + H2O <=> myo-Inositol + Orthophosphate (R01186, EC 3.1.3.25). Catalysed by myo-inositol-1(or 4)-monophosphatase: CP971_10290, CP971_23550.
  Glycerone <=> Glycerone phosphate. Phosphoenolpyruvate + Glycerone <=> Pyruvate + Glycerone phosphate (R01012, EC 2.7.1.121). Catalysed by phosphoenolpyruvate---glycerone phosphotransferase subunit DhaK: dhaK (CP971_10175); phosphoenolpyruvate---glycerone phosphotransferase subunit DhaL: dhaL (CP971_10180); phosphoenolpyruvate---glycerone phosphotransferase subunit DhaM: CP971_04645, CP971_10170.
  Agmatine <=> N-Carbamoylputrescine. Agmatine + H2O <=> N-Carbamoylputrescine + Ammonia (R01416, EC 3.5.3.12). Catalysed by agmatine deiminase: CP971_02835, CP971_02840, CP971_25520.
  4-Aminobutyraldehyde <=> 4-Aminobutanoate. 4-Aminobutyraldehyde + NADP+ + H2O <=> 4-Aminobutanoate + NADPH + H+ (R01986, EC 1.2.1.3). Catalysed by aldehyde dehydrogenase (NAD+): CP971_09990, CP971_20365, CP971_24980.
  4-Aminobutyraldehyde <=> 4-Aminobutanoate. 4-Aminobutyraldehyde + NAD+ + H2O <=> 4-Aminobutanoate + NADH + H+ (R02549, EC 1.2.1.3). Catalysed by aldehyde dehydrogenase (NAD+): CP971_09990, CP971_20365, CP971_24980.
  Putrescine <=> N-Acetylputrescine. Acetyl-CoA + Putrescine <=> CoA + N-Acetylputrescine (R01154, EC 2.3.1.57). Catalysed by diamine N-acetyltransferase: CP971_20635.
  L-Noradrenaline <=> 3,4-Dihydroxymandelaldehyde. L-Noradrenaline + H2O + Oxygen <=> 3,4-Dihydroxymandelaldehyde + Ammonia + Hydrogen peroxide (R02532, EC 1.4.3.4). Catalysed by monoamine oxidase: CP971_02135, CP971_15310.
  3,4-Dihydroxymandelaldehyde <=> L-Adrenaline. L-Adrenaline + H2O + Oxygen <=> 3,4-Dihydroxymandelaldehyde + Methylamine + Hydrogen peroxide (R02919, EC 1.4.3.4). Catalysed by monoamine oxidase: CP971_02135, CP971_15310.
  L-Metanephrine <=> 3-Methoxy-4-hydroxyphenylglycolaldehyde. L-Metanephrine + H2O + Oxygen <=> 3-Methoxy-4-hydroxyphenylglycolaldehyde + Hydrogen peroxide + Methylamine (R04894, EC 1.4.3.4). Catalysed by monoamine oxidase: CP971_02135, CP971_15310.
  3,4-Dihydroxymandelaldehyde <=> 3,4-Dihydroxyphenylethyleneglycol. 3,4-Dihydroxyphenylethyleneglycol + NAD+ <=> 3,4-Dihydroxymandelaldehyde + NADH + H+ (R04880, EC 1.1.1.1). Catalysed by S-(hydroxymethyl)glutathione dehydrogenase / alcohol dehydrogenase: CP971_23750; acetaldehyde dehydrogenase / alcohol dehydrogenase: CP971_01255.
  L-Normetanephrine <=> 3-Methoxy-4-hydroxyphenylglycolaldehyde. L-Normetanephrine + H2O + Oxygen <=> 3-Methoxy-4-hydroxyphenylglycolaldehyde + Ammonia + Hydrogen peroxide (R04893, EC 1.4.3.4). Catalysed by monoamine oxidase: CP971_02135, CP971_15310.
  Creatinine <=> N-Methylhydantoin. Creatinine + H2O <=> N-Methylhydantoin + Ammonia (R02922, EC 3.5.4.21). Catalysed by cytosine/creatinine deaminase: CP971_19395.
  L-Glutamate 5-semialdehyde <=> L-Glutamate. L-Glutamate 5-semialdehyde + NAD+ + H2O <=> L-Glutamate + NADH + H+ (R00245, EC 1.2.1.88). Catalysed by 1-pyrroline-5-carboxylate dehydrogenase: pruA.
  3'-Phosphoadenylyl sulfate <=> Adenylyl sulfate. 3'-Phosphoadenylyl sulfate + H2O <=> Adenylyl sulfate + Orthophosphate (R00508, EC 3.1.3.7). Catalysed by bifunctional oligoribonuclease and PAP phosphatase NrnA: CP971_22155.
  Raffinose <=> Sucrose. Raffinose + H2O <=> D-Galactose + Sucrose (R01103, EC 3.2.1.22). Catalysed by alpha-galactosidase: CP971_28185, CP971_31965, CP971_31970, CP971_33055.
  Melibiose <=> D-Glucose. Melibiose + H2O <=> D-Galactose + D-Glucose (R01101, EC 3.2.1.22). Catalysed by alpha-galactosidase: CP971_28185, CP971_31965, CP971_31970, CP971_33055.
  D-Gal alpha 1->6D-Gal alpha 1->6D-Glucose <=> D-Galactose. D-Gal alpha 1->6D-Gal alpha 1->6D-Glucose + H2O <=> D-Galactose + Melibiose (R05549, EC 3.2.1.22). Catalysed by alpha-galactosidase: CP971_28185, CP971_31965, CP971_31970, CP971_33055.
  Raffinose <=> Stachyose. Stachyose + H2O <=> Raffinose + D-Galactose (R03634, EC 3.2.1.22). Catalysed by alpha-galactosidase: CP971_28185, CP971_31965, CP971_31970, CP971_33055.
  sn-Glycerol 3-phosphate <=> Glycerol. sn-Glycerol 3-phosphate + H2O <=> Glycerol + Orthophosphate (R00841, EC 3.1.3.21). Catalysed by glycerol-1-phosphatase: CP971_08590.
  sn-Glycerol 3-phosphate <=> Glycerone phosphate. sn-Glycerol 3-phosphate + NAD+ <=> Glycerone phosphate + NADH + H+ (R00842, EC 1.1.1.94). Catalysed by glycerol-3-phosphate dehydrogenase (NAD(P)+): CP971_11205.
  sn-Glycerol 3-phosphate <=> Glycerone phosphate. sn-Glycerol 3-phosphate + NADP+ <=> Glycerone phosphate + NADPH + H+ (R00844, EC 1.1.1.94). Catalysed by glycerol-3-phosphate dehydrogenase (NAD(P)+): CP971_11205.
  sn-Glycerol 3-phosphate <=> Glycerol. ATP + Glycerol <=> ADP + sn-Glycerol 3-phosphate (R00847, EC 2.7.1.30). Catalysed by glycerol kinase: glpK (CP971_04515).
  sn-Glycerol 3-phosphate <=> Glycerone phosphate. sn-Glycerol 3-phosphate + FAD <=> Glycerone phosphate + FADH2 (R00848, EC 1.1.5.3). Catalysed by glycerol-3-phosphate dehydrogenase: CP971_04520, CP971_07280.
  Acylglycerone phosphate <=> O-Alkylglycerone phosphate. Acylglycerone phosphate + Long-chain alcohol <=> O-Alkylglycerone phosphate + Long-chain acid anion (R04311, EC 2.5.1.26). Catalysed by alkyldihydroxyacetonephosphate synthase: CP971_07290.
  1,2-Diacyl-sn-glycerol <=> Phosphatidate. ATP + 1,2-Diacyl-sn-glycerol <=> ADP + Phosphatidate (R02240, EC 2.7.1.107). Catalysed by diacylglycerol kinase (ATP): CP971_07295.
  1,2-Diacyl-sn-glycerol <=> 3-D-Glucosyl-1,2-diacylglycerol. UDP-glucose + 1,2-Diacyl-sn-glycerol <=> UDP + 3-D-Glucosyl-1,2-diacylglycerol (R02689, EC 2.4.1.315). Catalysed by processive 1,2-diacylglycerol beta-glucosyltransferase: CP971_01555.
  3-D-Glucosyl-1,2-diacylglycerol <=> Diglucosyldiacylglycerol. 3-D-Glucosyl-1,2-diacylglycerol + UDP-glucose <=> Diglucosyldiacylglycerol + UDP (R04377, EC 2.4.1.315). Catalysed by processive 1,2-diacylglycerol beta-glucosyltransferase: CP971_01555.
  N-Acetyl-D-glucosamine 6-phosphate <=> D-Glucosamine 6-phosphate. N-Acetyl-D-glucosamine 6-phosphate + H2O <=> D-Glucosamine 6-phosphate + Acetate (R02059, EC 3.5.1.25). Catalysed by N-acetylglucosamine-6-phosphate deacetylase: nagA (CP971_03025), nagA (CP971_14645).
  N-Acetyl-D-glucosamine 6-phosphate <=> N-Acetylmuramic acid 6-phosphate. (R)-Lactate + N-Acetyl-D-glucosamine 6-phosphate <=> N-Acetylmuramic acid 6-phosphate + H2O (R08555, EC 4.2.1.126). Catalysed by N-acetylmuramic acid 6-phosphate etherase: murQ (CP971_31380).
  Lactosylceramide <=> Globotriaosylceramide. H2O + Globotriaosylceramide <=> D-Galactose + Lactosylceramide (R05961, EC 3.2.1.22). Catalysed by alpha-galactosidase: CP971_28185, CP971_31965, CP971_31970, CP971_33055.
  Globotriaosylceramide <=> Globoside. H2O + Globoside <=> N-Acetyl-D-galactosamine + Globotriaosylceramide (R05963, EC 3.2.1.52). Catalysed by hexosaminidase: CP971_21010.
  GM3 <=> GM2. GM2 + H2O <=> GM3 + N-Acetyl-D-galactosamine (R06004, EC 3.2.1.52). Catalysed by hexosaminidase: CP971_21010.
  Pectate <=> D-Galacturonate. Pectate + H2O <=> D-Galacturonate + Pectate (R01982, EC 3.2.1.15). Catalysed by polygalacturonase: CP971_15470.
  CDP-diacylglycerol <=> Phosphatidylglycerophosphate. CDP-diacylglycerol + sn-Glycerol 3-phosphate <=> CMP + Phosphatidylglycerophosphate (R01801, EC 2.7.8.5). Catalysed by CDP-diacylglycerol---glycerol-3-phosphate 3-phosphatidyltransferase: pgsA (CP971_10770).
  CDP-diacylglycerol + Phosphatidylglycerol <=> Cardiolipin. Phosphatidylglycerol + CDP-diacylglycerol <=> Cardiolipin + CMP (R02030, EC 2.7.8.41). Catalysed by cardiolipin synthase (CMP-forming): CP971_04450.
  Cardiolipin <=> Phosphatidylglycerol. 2 Phosphatidylglycerol <=> Cardiolipin + Glycerol (R07390, EC 2.7.8.-). Catalysed by cardiolipin synthase A/B: CP971_02095.
  D-Glucose 6-phosphate <=> D-Glucose. ATP + D-Glucose <=> ADP + D-Glucose 6-phosphate (R00299, EC 2.7.1.2). Catalysed by glucokinase: CP971_03040, CP971_05785, CP971_14640, CP971_24460, CP971_29225.
  D-Glucose 6-phosphate <=> D-Fructose 6-phosphate (R00771, EC 5.3.1.9). Catalysed by glucose-6-phosphate isomerase: CP971_21810.
  D-Glucose 6-phosphate <=> 1D-myo-Inositol 3-phosphate (R07324, EC 5.5.1.4). Catalysed by myo-inositol-1-phosphate synthase: CP971_16560.
  Lactosylceramide sulfate <=> Gangliotriaosylceramide-II3 sulfate. Gangliotriaosylceramide-II3 sulfate + H2O <=> Lactosylceramide sulfate + N-Acetyl-D-galactosamine (R12963, EC 3.2.1.52). Catalysed by hexosaminidase: CP971_21010.
  Glutathione <=> Cys-Gly. Glutathione + H2O <=> Cys-Gly + L-Glutamate (R00494, EC 3.4.19.13). Catalysed by gamma-glutamyltranspeptidase / glutathione hydrolase: ggt (CP971_05775).
  Cys-Gly <=> Glycine + L-Cysteine. Cys-Gly + H2O <=> L-Cysteine + Glycine (R00899, EC 3.4.11.1, 3.4.11.2). Catalysed by leucyl aminopeptidase: CP971_02985, CP971_24225; aminopeptidase N: pepN (CP971_09670), pepN (CP971_22455).
  Glutathione <=> (5-L-Glutamyl)-L-amino acid. Glutathione + L-Amino acid <=> Cys-Gly + (5-L-Glutamyl)-L-amino acid (R01262, EC 2.3.2.2). Catalysed by gamma-glutamyltranspeptidase / glutathione hydrolase: ggt.
  R-S-Glutathione <=> R-S-Cysteinylglycine. R-S-Glutathione + H2O <=> R-S-Cysteinylglycine + L-Glutamate (R03916, EC 2.3.2.2). Catalysed by gamma-glutamyltranspeptidase / glutathione hydrolase: ggt.
  R-S-Cysteinylglycine <=> S-Substituted L-cysteine. R-S-Cysteinylglycine + H2O <=> S-Substituted L-cysteine + Glycine (R04951, EC 3.4.11.1, 3.4.11.2). Catalysed by leucyl aminopeptidase: CP971_02985, CP971_24225; aminopeptidase N: pepN.
  Glutathione disulfide <=> Glutathione. Hydrogen peroxide + 2 Glutathione <=> Glutathione disulfide + 2 H2O (R00274, EC 1.11.1.9). Catalysed by glutathione peroxidase: CP971_31035.
  Nitroalkane <=> Nitrite. Ethylnitronate + Oxygen + Reduced FMN <=> Acetaldehyde + Nitrite + FMN + H2O (R00025, EC 1.13.12.16). Catalysed by nitronate monooxygenase: CP971_26640.
  Peptide <=> L-Proline. Peptide + H2O <=> L-Proline + Peptide (R00135, EC 3.4.11.5). Catalysed by proline iminopeptidase: pip (CP971_31415).
  4-Hydroxy-2-oxoglutarate <=> Glyoxylate. 4-Hydroxy-2-oxoglutarate <=> Pyruvate + Glyoxylate (R00470, EC 4.1.3.42). Catalysed by 2-dehydro-3-deoxyphosphogluconate aldolase / (4S)-4-hydroxy-2-oxoglutarate aldolase: eda, CP971_33095.
  Nitrile <=> Ammonia. Nitrile + 2 H2O <=> Carboxylate + Ammonia (R00540, EC 3.5.5.1). Catalysed by nitrilase: CP971_04050.
  L-Asparagine <=> L-Aspartate. ATP + L-Aspartate + L-Glutamine + H2O <=> AMP + Diphosphate + L-Asparagine + L-Glutamate (R00578, EC 6.3.5.4). Catalysed by asparagine synthase (glutamine-hydrolysing): asnB (CP971_03285), asnB (CP971_03655), asnB (CP971_07880), asnB (CP971_23930), asnB (CP971_29655).
  ITP <=> IMP. ITP + H2O <=> IMP + Diphosphate (R00720, EC 3.6.1.66). Catalysed by XTP/dITP diphosphohydrolase: rdgB.
  ITP <=> IDP. ATP + IDP <=> ADP + ITP (R00722, EC 2.7.4.6). Catalysed by nucleoside-diphosphate kinase: CP971_22560.
  Ethanol <=> Acetaldehyde. Ethanol + NADP+ <=> Acetaldehyde + NADPH + H+ (R00746, EC 1.1.1.2). Catalysed by alcohol dehydrogenase (NADP+): CP971_08175, CP971_30670.
  Ethanol <=> Acetaldehyde. Ethanol + NAD+ <=> Acetaldehyde + NADH + H+ (R00754, EC 1.1.1.1). Catalysed by S-(hydroxymethyl)glutathione dehydrogenase / alcohol dehydrogenase: CP971_23750; acetaldehyde dehydrogenase / alcohol dehydrogenase: CP971_01255.
